360115.5 (emmamglass/PATHGENN): Glyoxylate and dicarboxylate metabolism
Organism: Coxiella burnetii RSA 331
5 reactions and 11 genes.
The model file names no subsystems; reactions are grouped by the subsystem or pathway that their identifiers have in BiGG, VMH, KEGG or MetaCyc, so a group may be only a fragment of its pathway.
Gene identifiers with a prefix, such as cbu:CBU_1713, appear to be sequence matches in KEGG and can belong to other species.

1. Aminomethyltransferase, EC 1.4.4.2, 1.8.1.4, 2.1.2.10
   NAD + Glycine + Tetrahydrofolate ⇌ NADH + CO2 + NH3 + 5-10-Methylenetetrahydrofolate  (cytosol)
   Genes: cbu:CBU_1713 or cbu:CBU_1714 or cbu:CBU_1715 or nmv:NITMOv2_0944 or cbu:CBU_0463 or cbs:COXBURSA331_A1904

2. CAT, EC 1.11.1.21, 1.11.1.6
   2 H2O2 → 2 H2O + O2  (cytosol)
   Genes: cbs:COXBURSA331_A0385

3. Nad+ Oxidoreductase, EC 1.17.1.9, 1.2.1.2
   NAD + Formate → NADH + CO2  (cytosol)
   Genes: hth:HTH_1680

4. 2-Keto-4-Hydroxyglutaric Aldolase, EC 4.1.3.16, 4.1.3.42
   4-Hydroxy-2-oxoglutarate ⇌ Glyoxalate + Pyruvate  (cytosol)
   Genes: cbs:COXBURSA331_A1426

5. Phosphoglycolate Phosphatase, Glyoxysomal, EC 3.1.3.18
   2-Phosphoglycolate + H2O → Glycolate + Phosphate  (cytosol)
   Genes: cbs:COXBURSA331_A1301 or acu:Atc_0078

Genes: cbu:CBU_1713, cbu:CBU_1714, cbu:CBU_1715, nmv:NITMOv2_0944, cbu:CBU_0463, cbs:COXBURSA331_A1904, cbs:COXBURSA331_A0385, hth:HTH_1680, cbs:COXBURSA331_A1426, cbs:COXBURSA331_A1301, acu:Atc_0078